A KEGG organism pathway
Organism: Ilyobacter polytropus (Prokaryotes > Bacteria > Fusobacteriota > Ilyobacter)
Projected from a reference pathway through KEGG orthologs, so not all of it need apply to this organism.

Reactions:
Sulfate => Adenylyl sulfate. ATP + Sulfate <=> Diphosphate + Adenylyl sulfate (R00529, EC 2.7.7.4). Catalysed by bifunctional enzyme CysN/CysC: Ilyop_2848; sulfate adenylyltransferase subunit 2: Ilyop_2847.
Adenylyl sulfate => 3'-Phosphoadenylyl sulfate. ATP + Adenylyl sulfate <=> ADP + 3'-Phosphoadenylyl sulfate (R00509, EC 2.7.1.25). Catalysed by adenylylsulfate kinase: Ilyop_2844; bifunctional enzyme CysN/CysC: Ilyop_2848.
Adenylyl sulfate => Sulfite. AMP + Sulfite + FAD <=> Adenylyl sulfate + FADH2 (R08553, EC 1.8.99.2). Catalysed by adenylylsulfate reductase, subunit A: Ilyop_2845; adenylylsulfate reductase, subunit B: Ilyop_2846.
Hydrogen sulfide => L-Cysteine. O-Acetyl-L-serine + Hydrogen sulfide <=> L-Cysteine + Acetate (R00897, EC 2.5.1.47). Catalysed by cysteine synthase: Ilyop_0597, Ilyop_0642.
Links Hydrogen sulfide and Sulfur. Hydrogen sulfide + NAD+ <=> Sulfur + NADH + H+ (R10419, EC 1.8.1.18). Catalysed by CoA-dependent NAD(P)H sulfur oxidoreductase: Ilyop_2675.
Links Hydrogen sulfide and Sulfur. Hydrogen sulfide + NADP+ <=> Sulfur + NADPH + H+ (R10438, EC 1.8.1.18). Catalysed by CoA-dependent NAD(P)H sulfur oxidoreductase: Ilyop_2675.

The pathway described above: Sulfur cycle - Ilyobacter polytropus
KEGG pathway ipo01320
Class: Pathway map

Modules complete in this genome:
Cysteine biosynthesis, serine => cysteine (M00021)
Sulfur reduction, sulfur => sulfide (M00986)
